streptomycin biosynthesis in an organism or community that the file does not name
Subsystem of SRR22360834_bin.7 (ParkinsonLab/Chicken_microbiome), a genome-scale metabolic model of an organism or community that the file does not name. It holds 5 reactions and 1 gene.

1. alpha-D-Glucose 1-phosphate 1,6-phosphomutase (rxn00704_c0), EC 5.4.2.2, 2.7.5.1
   Glucose-1-phosphate <-> D-glucose-6-phosphate  (cytosol)
   Genes: k141_14207_11166_9643
   KEGG R08639; MetaNetX MNXR102548

2. D-Ribose 1,5-phosphomutase (rxn00778_c0), EC 5.4.2.2, 2.7.5.1
   Ribose 1-phosphate <-> ribose-5-phosphate  (cytosol)
   Genes: k141_14207_11166_9643
   MetaNetX MNXR106810

3. alpha-D-Hexose 1-phosphate 1,6-phosphomutase (rxn02379_c0), EC 5.4.2.2, 2.7.5.1
   alpha-D-Hexose 1-phosphate <-> alpha-D-Hexose 6-phosphate  (cytosol)
   Genes: k141_14207_11166_9643
   KEGG R03319; MetaNetX MNXR108091

4. alpha-D-glucose 1,6-phosphomutase (rxn12204_c0), EC 5.4.2.2, 2.7.5.1
   Glucose-1-phosphate <-> beta-D-Glucose 6-phosphate  (cytosol)
   Genes: k141_14207_11166_9643

5. D-Ribose 1,5-phosphomutase (rxn15115_c0), EC 5.4.2.2, 2.7.5.1
   Ribose 1-phosphate <-> alpha-D-Ribose 5-phosphate  (cytosol)
   Genes: k141_14207_11166_9643